Toluene degradation - Rhodococcus sp. WB9
KEGG pathway rhwb00623
Organism: Rhodococcus sp. WB9 (Prokaryotes > Bacteria > Actinomycetota > Rhodococcus)
Genes are placed on KEGG's reference pathway by orthology. The organism may not use every step.
Class: Metabolism > Xenobiotics biodegradation and metabolism

[Toluene degradation, toluene => benzoate (module M00538, partly present)]
1. Toluene => Benzyl alcohol. Reaction R02550. No gene is listed for this step.
2. Benzyl alcohol => Benzaldehyde. Benzyl alcohol + NAD+ <=> Benzaldehyde + NADH + H+ (R01763, EC 1.1.1.90). Catalysed by aryl-alcohol dehydrogenase: FND50_05415, FND50_05815.
3. Benzaldehyde => Benzoate. Benzaldehyde + NAD+ + H2O <=> Benzoate + NADH + H+ (R01419, EC 1.2.1.28). Catalysed by benzaldehyde dehydrogenase (NAD): FND50_31610.

[Further reactions]
  3-Hydroxybenzaldehyde => 3-Hydroxybenzoate. 3-Hydroxybenzaldehyde + NAD+ + H2O <=> 3-Hydroxybenzoate + NADH + H+ (R07667, EC 1.2.1.28). Catalysed by benzaldehyde dehydrogenase (NAD): FND50_31610.
  4-Hydroxybenzaldehyde => 4-Hydroxybenzoate. 4-Hydroxybenzaldehyde + NAD+ + H2O <=> 4-Hydroxybenzoate + NADH + H+ (R01293, EC 1.2.1.28). Catalysed by benzaldehyde dehydrogenase (NAD): FND50_31610.
  4-Methylcatechol => 3-Methyl-cis,cis-hexadienedioate. 4-Methylcatechol + Oxygen <=> 3-Methyl-cis,cis-hexadienedioate (R05299, EC 1.13.11.1). Catalysed by catechol 1,2-dioxygenase: catA (FND50_30060), catA (FND50_30880).
  3-Methyl-cis,cis-hexadienedioate => 4-Methylmuconolactone. 4-Methylmuconolactone <=> 3-Methyl-cis,cis-hexadienedioate (R05300, EC 5.5.1.1). Catalysed by muconate cycloisomerase: FND50_30055.
  3-Methyl-cis,cis-hexadienedioate <=> 3-Methylmuconolactone (R09229, EC 5.5.1.1). Catalysed by muconate cycloisomerase: FND50_30055.
  3-Chloro-2-methyldienelactone => 3-Chloro-2-methylmaleylacetate. 3-Chloro-2-methyldienelactone + H2O <=> 3-Chloro-2-methylmaleylacetate (R09220, EC 3.1.1.45). Catalysed by carboxymethylenebutenolidase: FND50_00990, FND50_29535.
  2-Chloro-5-methyl-cis-dienelactone => 2-Chloro-5-methylmaleylacetate. 2-Chloro-5-methyl-cis-dienelactone + H2O <=> 2-Chloro-5-methylmaleylacetate (R09222, EC 3.1.1.45). Catalysed by carboxymethylenebutenolidase: FND50_00990, FND50_29535.
